AGORA 1.03 Bacillus endophyticus 2102: Pyrimidine synthesis
Organism: Bacillus endophyticus 2102
24 reactions and 17 genes.

1. Carbamoyl-Phosphate Synthase (Glutamine-Hydrolysing), EC 6.3.5.5
   2 ATP + L-glutamine + H2O + Bicarbonate → 2 ADP + Carbamoyl phosphate + L-glutamate(1-) + 2 H+ + phosphate  (cytosol)
   Genes: 1196029.3.peg.1271 or 1196029.3.peg.1272 or 1196029.3.peg.3363 or 1196029.3.peg.3364

2. aspartate carbamoyltransferase, EC 2.1.3.2
   L-aspartate(1-) + Carbamoyl phosphate → N-Carbamoyl-L-aspartate + H+ + phosphate  (cytosol)
   Genes: 1196029.3.peg.1269

3. Dihydroorotase, EC 3.5.2.3
   (S)-dihydroorotate + H2O ⇌ N-Carbamoyl-L-aspartate + H+  (cytosol)
   Genes: 1196029.3.peg.1270

4. CTP Synthase (Glutamine), EC 6.3.4.2
   ATP + L-glutamine + H2O + UTP → ADP + CTP + L-glutamate(1-) + 2 H+ + phosphate  (cytosol)
   Genes: 1196029.3.peg.4301

5. dihydoorotic acid dehydrogenase (quinone8)
   (S)-dihydroorotate + Ubiquinone-8 → Orotate + Ubiquinol-8  (cytosol)
   Genes: 1196029.3.peg.1273 or 1196029.3.peg.1274

6. Orotidine-5-phosphate pyrophosphate phosphoribosyltransferase
   Orotate + 5-Phospho-alpha-D-ribose 1-diphosphate → Orotidine 5-phosphate + Diphosphate  (cytosol)
   Genes: 1196029.3.peg.1276

7. Orotidine-5-Phosphate Decarboxylase, EC 4.1.1.23
   H+ + Orotidine 5-phosphate → CO2 + UMP  (cytosol)
   Genes: 1196029.3.peg.1275

8. dihydroorotic acid (menaquinone-8)
   (S)-dihydroorotate + Menaquinone 8 → Menaquinol 8 + Orotate  (cytosol)
   Genes: 1196029.3.peg.1273 or 1196029.3.peg.1274

9. thymidine kinase GTPThymidine
   GTP + Thymidine → dTMP + GDP + H+  (cytosol)

10. Uridine Kinase (ATP:Uridine), EC 2.7.1.213, 2.7.1.48
   ATP + Uridine → ADP + H+ + UMP  (cytosol)
   Genes: g.25385.CDS.507

11. cytidine kinase (dCTP:Cytidine)
   Cytidine + dCTP → CMP + dCDP + H+  (cytosol)
   Genes: g.25385.CDS.507

12. cytidine kinase (dUTP:Cytidine)
   Cytidine + dUTP → CMP + dUDP + H+  (cytosol)
   Genes: g.25385.CDS.507

13. cytidine kinase (dATP:Cytidine)
   Cytidine + dATP → CMP + dADP + H+  (cytosol)
   Genes: g.25385.CDS.507

14. cytidine kinase (dGTP:Cytidine)
   Cytidine + dGTP → CMP + dGDP + H+  (cytosol)
   Genes: g.25385.CDS.507

15. cytidine kinase (dTTP:Cytidine)
   Cytidine + dTTP → CMP + dTDP + H+  (cytosol)
   Genes: g.25385.CDS.507

16. uridine kinase (GTP:Uridine), EC 2.7.1.48
   GTP + Uridine → GDP + H+ + UMP  (cytosol)
   Genes: g.25385.CDS.507

17. Urik3, EC 2.7.1.48
   ITP(3-) + Uridine → H+ + IDP(3-) + UMP  (cytosol)
   Genes: g.25385.CDS.507

18. uridine kinase (UTP:Uridine)
   Uridine + UTP → H+ + UDP + UMP  (cytosol)
   Genes: g.25385.CDS.507

19. uridine kinase (dCTP:Uridine)
   dCTP + Uridine → dCDP + H+ + UMP  (cytosol)
   Genes: g.25385.CDS.507

20. uridine kinase (dUTP:Uridine)
   dUTP + Uridine → dUDP + H+ + UMP  (cytosol)
   Genes: g.25385.CDS.507

21. uridine kinase (dATP:Uridine)
   dATP + Uridine → dADP + H+ + UMP  (cytosol)
   Genes: g.25385.CDS.507

22. uridine kinase (dGTP:Uridine)
   dGTP + Uridine → dGDP + H+ + UMP  (cytosol)
   Genes: g.25385.CDS.507

23. uridine kinase (dTTP:Uridine)
   dTTP + Uridine → dTDP + H+ + UMP  (cytosol)
   Genes: g.25385.CDS.507

24. yUMP synthetase
   alpha-D-Ribose 5-phosphate + uracil ⇌ H2O + Pseudouridine 5-phosphate  (cytosol)
   Genes: (g.25385.CDS.1662 and g.25385.CDS.3085) or (g.25385.CDS.1324 and unknown genes and g.25385.CDS.1469 and g.25385.CDS.88 and unknown gene)